Pathway: Cyanoamino acid metabolism - Mucilaginibacter sp. 21P
KEGG pathway mug00460
Organism: Mucilaginibacter sp. 21P (Prokaryotes > Bacteria > Bacteroidota > Mucilaginibacter)
Projected from a reference pathway through KEGG orthologs, so not all of it need apply to this organism.
Only part of this genome's gene assignments is listed here.
Class: Metabolism > Metabolism of other amino acids

Reactions:
- 3-Cyano-L-alanine => gamma-Glutamyl-beta-cyanoalanine. 3-Cyano-L-alanine + L-Glutamate <=> gamma-Glutamyl-beta-cyanoalanine + H2O (R03970, EC 2.3.2.2). Catalysed by gamma-glutamyltranspeptidase / glutathione hydrolase: ggt (INP83_20250).
- 3-Aminopropiononitrile => gamma-Glutamyl-beta-aminopropiononitrile. 3-Aminopropiononitrile + L-Glutamate <=> gamma-Glutamyl-beta-aminopropiononitrile + H2O (R03971, EC 2.3.2.2). Catalysed by gamma-glutamyltranspeptidase / glutathione hydrolase: ggt.
